Escherichia coli (SysBioChalmers/MESBcourse): Transport, Outer Membrane Porin (part 1 of 2)
Organism: Escherichia coli
271 reactions and 11 genes.

1. (R)-Propane-1,2-diol transport via diffusion (extracellular to periplasm)
   (R)-Propane-1,2-diol [extracellular] ⇌ (R)-Propane-1,2-diol [periplasm]
   Genes: ECD_00238 or ECD_00933 or ECD_01348 or ECD_02142

2. (S)-Propane-1,2-diol transport via diffusion (extracellular to periplasm)
   (S)-Propane-1,2-diol [extracellular] ⇌ (S)-Propane-1,2-diol [periplasm]
   Genes: ECD_00238 or ECD_00933 or ECD_01348 or ECD_02142

3. 23cAMP transport via diffusion (extracellular to periplasm)
   2',3'-Cyclic AMP [extracellular] ⇌ 2',3'-Cyclic AMP [periplasm]
   Genes: ECD_00238 or ECD_00933 or ECD_01348 or ECD_02142

4. 23cCMP transport via diffusion (extracellular to periplasm)
   2',3'-Cyclic CMP [extracellular] ⇌ 2',3'-Cyclic CMP [periplasm]
   Genes: ECD_00238 or ECD_00933 or ECD_01348 or ECD_02142

5. 23cGMP transport via diffusion (extracellular to periplasm)
   2',3'-Cyclic GMP [extracellular] ⇌ 2',3'-Cyclic GMP [periplasm]
   Genes: ECD_00238 or ECD_00933 or ECD_01348 or ECD_02142

6. 23cUMP transport via diffusion (extracellular to periplasm)
   2',3'-Cyclic UMP [extracellular] ⇌ 2',3'-Cyclic UMP [periplasm]
   Genes: ECD_00238 or ECD_00933 or ECD_01348 or ECD_02142

7. 2,3-diaminopropionate transport via diffusion
   2,3-diaminopropionate [extracellular] ⇌ 2,3-diaminopropionate [periplasm]
   Genes: ECD_00238 or ECD_00933 or ECD_01348 or ECD_02142

8. meso-2,6-Diaminoheptanedioate transport via diffusion (extracellular to periplasm)
   meso-2,6-Diaminoheptanedioate [extracellular] ⇌ meso-2,6-Diaminoheptanedioate [periplasm]
   Genes: ECD_00238 or ECD_00933 or ECD_01348 or ECD_02142

9. dihydroxyphenylacetaldehyde transport via diffusion (extracellular to periplasm)
   3,4-Dihydroxyphenylacetaldehyde [extracellular] ⇌ 3,4-Dihydroxyphenylacetaldehyde [periplasm]
   Genes: ECD_00238 or ECD_00933 or ECD_01348 or ECD_02142

10. 3AMP transport via diffusion (extracellular to periplasm)
   3'-AMP [extracellular] ⇌ 3'-AMP [periplasm]
   Genes: ECD_00238 or ECD_00933 or ECD_01348 or ECD_02142

11. 3CMP transport via diffusion (extracellular to periplasm)
   3'-cmp [extracellular] ⇌ 3'-cmp [periplasm]
   Genes: ECD_00238 or ECD_00933 or ECD_01348 or ECD_02142

12. 3GMP transport via diffusion (extracellular to periplasm)
   3'-GMP [extracellular] ⇌ 3'-GMP [periplasm]
   Genes: ECD_00933 or ECD_01348 or ECD_02142 or ECD_00238

13. 3-hydroxypropionate transport via diffusion (extracellular to periplasm)
   3-Hydroxypropanoate [extracellular] ⇌ 3-Hydroxypropanoate [periplasm]
   Genes: ECD_01348 or ECD_00933 or ECD_02142 or ECD_00238

14. LalaDgluMdap (tripeptide) transport via diffusion (extracellular to periplasm)
   L-alanine-D-glutamate-meso-2,6-diaminoheptanedioate [extracellular] ⇌ L-alanine-D-glutamate-meso-2,6-diaminoheptanedioate [periplasm]
   Genes: ECD_00238 or ECD_00933 or ECD_01348 or ECD_02142

15. 3UMP transport via diffusion (extracellular to periplasm)
   3'-UMP [extracellular] ⇌ 3'-UMP [periplasm]
   Genes: ECD_00238 or ECD_00933 or ECD_01348 or ECD_02142

16. 4-hydroxyphenylacetaldehyde transport via diffusion (extracellular to periplasm)
   4-Hydroxyphenylacetaldehyde [extracellular] ⇌ 4-Hydroxyphenylacetaldehyde [periplasm]
   Genes: ECD_00238 or ECD_00933 or ECD_01348 or ECD_02142

17. LalaDgluMdapDala (pentapeptide) transport via diffusion (extracellular to periplasm)
   L-alanine-D-glutamate-meso-2,6-diaminoheptanedioate-D-alanine [extracellular] ⇌ L-alanine-D-glutamate-meso-2,6-diaminoheptanedioate-D-alanine [periplasm]
   Genes: ECD_00238 or ECD_00933 or ECD_01348 or ECD_02142

18. 5-Dehydro-D-gluconate transport via diffusion (extracellular to periplasm)
   5-Dehydro-D-gluconate [extracellular] ⇌ 5-Dehydro-D-gluconate [periplasm]
   Genes: ECD_00238 or ECD_00933 or ECD_02142 or ECD_01348

19. 5-Methylthio-D-ribose transport via proton diffusion (extracellular to periplasm)
   5-Methylthio-D-ribose [extracellular] ⇌ 5-Methylthio-D-ribose [periplasm]
   Genes: ECD_01348 or ECD_00933 or ECD_02142 or ECD_00238

20. 4-aminobutyrate transport via diffusion (extracellular to periplasm)
   4-Aminobutanoate [extracellular] ⇌ 4-Aminobutanoate [periplasm]
   Genes: ECD_00238 or ECD_00933 or ECD_01348 or ECD_02142

21. acetoacetate transport via diffusion (extracellular to periplasm)
   Acetoacetate [extracellular] ⇌ Acetoacetate [periplasm]
   Genes: ECD_00238 or ECD_00933 or ECD_01348 or ECD_02142

22. acetaldehyde transport via diffusion (extracellular to periplasm)
   Acetaldehyde [extracellular] ⇌ Acetaldehyde [periplasm]
   Genes: ECD_00238 or ECD_00933 or ECD_01348 or ECD_02142

23. N-acetyl-D-galactosamine 1-phosphate transport via diffusion (extracellular to periplasm)
   N-Acetyl-D-galactosamine 1-phosphate [extracellular] ⇌ N-Acetyl-D-galactosamine 1-phosphate [periplasm]
   Genes: ECD_00238 or ECD_00933 or ECD_01348 or ECD_02142

24. N-acetyl-D-galactosamine transport via diffusion (extracellular to periplasm)
   N-Acetyl-D-galactosamine [extracellular] ⇌ N-Acetyl-D-galactosamine [periplasm]
   Genes: ECD_00238 or ECD_00933 or ECD_01348 or ECD_02142

25. N-acetyl-D-glucosamine 1-phosphate transport via diffusion (extracellular to periplasm)
   N-Acetyl-D-glucosamine 1-phosphate [extracellular] ⇌ N-Acetyl-D-glucosamine 1-phosphate [periplasm]
   Genes: ECD_00238 or ECD_00933 or ECD_01348 or ECD_02142

26. N-Acetyl-D-glucosamine transport via diffusion (extracellular to periplasm)
   N-Acetyl-D-glucosamine [extracellular] ⇌ N-Acetyl-D-glucosamine [periplasm]
   Genes: ECD_00238 or ECD_00933 or ECD_01348 or ECD_02142

27. N-acetyl-D-mannosamine transport via diffusion (extracellular to periplasm)
   N-Acetyl-D-mannosamine [extracellular] ⇌ N-Acetyl-D-mannosamine [periplasm]
   Genes: ECD_00238 or ECD_00933 or ECD_01348 or ECD_02142

28. N-acetylmuramate transport via diffusion (extracellular to periplasm)
   N-Acetylmuramate [extracellular] → N-Acetylmuramate [periplasm]
   Genes: ECD_00238 or ECD_00933 or ECD_01348 or ECD_02142

29. O-Acetyl-L-serine transport via diffusion (extracellular to periplasm)
   O-Acetyl-L-serine [extracellular] ⇌ O-Acetyl-L-serine [periplasm]
   Genes: ECD_01348 or ECD_02142 or ECD_00238 or ECD_00933

30. Acetate transport via diffusion (extracellular to periplasm)
   Acetate [extracellular] ⇌ Acetate [periplasm]
   Genes: ECD_00238 or ECD_00933 or ECD_01348 or ECD_02142

31. adenine transport via diffusion (extracellular to periplasm)
   Adenine [extracellular] ⇌ Adenine [periplasm]
   Genes: ECD_00238 or ECD_00933 or ECD_01348 or ECD_02142

32. agmatine transport via diffusion (extracellular to periplasm)
   Agmatine [extracellular] ⇌ Agmatine [periplasm]
   Genes: ECD_00238 or ECD_00933 or ECD_01348 or ECD_02142

33. alpha-ketoglutarate transport via diffusion (extracellular to periplasm)
   2-Oxoglutarate [extracellular] ⇌ 2-Oxoglutarate [periplasm]
   Genes: ECD_00238 or ECD_00933 or ECD_01348 or ECD_02142

34. D-alanyl-D-alanine (DalaDala) transport via diffusion (extracellular to periplasm)
   D-Alanyl-D-alanine [extracellular] ⇌ D-Alanyl-D-alanine [periplasm]
   Genes: ECD_00238 or ECD_00933 or ECD_01348 or ECD_02142

35. L-alanine transport via diffusion (extracellular to periplasm)
   L-Alanine [extracellular] ⇌ L-Alanine [periplasm]
   Genes: ECD_00238 or ECD_00933 or ECD_01348 or ECD_02142

36. allantoin transport via diffusion (extracellular to periplasm)
   Allantoin [extracellular] ⇌ Allantoin [periplasm]
   Genes: ECD_00238 or ECD_00933 or ECD_01348 or ECD_02142

37. Allose transport via diffusion (extracellular to periplasm)
   D-Allose [extracellular] ⇌ D-Allose [periplasm]
   Genes: ECD_00238 or ECD_00933 or ECD_01348 or ECD_02142

38. AMP transport via diffusion (extracellular to periplasm)
   AMP [extracellular] ⇌ AMP [periplasm]
   Genes: ECD_02142 or ECD_00933 or ECD_01348 or ECD_00238

39. GlcNAc-anhMurNAc transport via diffusion (extracellular to periplasm)
   N-Acetyl-D-glucosamine(anhydrous)N-Acetylmuramic acid [extracellular] ⇌ N-Acetyl-D-glucosamine(anhydrous)N-Acetylmuramic acid [periplasm]
   Genes: ECD_00238 or ECD_00933 or ECD_01348 or ECD_02142

40. arbutin transport via diffusion (extracellular to periplasm)
   Arbutin [extracellular] → Arbutin [periplasm]
   Genes: ECD_02142 or ECD_01348 or ECD_00238 or ECD_00933

41. L-arabinose transport via diffusion (extracellular to periplasm)
   L-Arabinose [extracellular] ⇌ L-Arabinose [periplasm]
   Genes: ECD_00238 or ECD_00933 or ECD_01348 or ECD_02142

42. L-arginine transport via diffusion (extracellular to periplasm)
   L-Arginine [extracellular] ⇌ L-Arginine [periplasm]
   Genes: ECD_00238 or ECD_00933 or ECD_01348 or ECD_02142

43. L-ascorbate transport via diffusion (extracellular to periplasm)
   L-Ascorbate [extracellular] ⇌ L-Ascorbate [periplasm]
   Genes: ECD_00238 or ECD_00933 or ECD_01348 or ECD_02142

44. L-asparagine transport via diffusion (extracellular to periplasm)
   L-Asparagine [extracellular] ⇌ L-Asparagine [periplasm]
   Genes: ECD_00238 or ECD_00933 or ECD_01348 or ECD_02142

45. arsenite transport via diffusion (extracellular to periplasm)
   arsenite [extracellular] ⇌ arsenite [periplasm]
   Genes: ECD_00238 or ECD_00933 or ECD_01348 or ECD_02142

46. L-aspartate transport via diffusion (extracellular to periplasm)
   L-Aspartate [extracellular] ⇌ L-Aspartate [periplasm]
   Genes: ECD_00238 or ECD_00933 or ECD_01348 or ECD_02142

47. beta-alanine transport via diffusion (extracellular to periplasm)
   beta-Alanine [extracellular] ⇌ beta-Alanine [periplasm]
   Genes: ECD_00238 or ECD_00933 or ECD_01348 or ECD_02142

48. Biotin transport via diffusion (extracellular to periplasm)
   Biotin [extracellular] ⇌ Biotin [periplasm]
   Genes: ECD_02142 or ECD_01348 or ECD_00238 or ECD_00933

49. butanesulfonate transport via diffusion (extracellular to periplasm)
   butanesulfonate [extracellular] ⇌ butanesulfonate [periplasm]
   Genes: ECD_00238 or ECD_00933 or ECD_01348 or ECD_02142

50. Butyrate transport via diffusion (extracellular to periplasm)
   Butyrate (n-C4:0) [extracellular] ⇌ Butyrate (n-C4:0) [periplasm]
   Genes: ECD_00238 or ECD_00933 or ECD_01348 or ECD_02142

51. calcium (Ca+2) transport via diffusion (extracellular to periplasm), EC 3.6.3.8
   Calcium [extracellular] ⇌ Calcium [periplasm]
   Genes: ECD_00238 or ECD_00933 or ECD_01348 or ECD_02142

52. cadmium (Cd+2) transport via diffusion (extracellular to periplasm)
   Cadmium [extracellular] ⇌ Cadmium [periplasm]
   Genes: ECD_00238 or ECD_00933 or ECD_01348 or ECD_02142

53. L-Cysteinylglycine transport via diffusion (extracellular to periplasm)
   Cys-Gly [extracellular] ⇌ Cys-Gly [periplasm]
   Genes: ECD_00238 or ECD_00933 or ECD_01348 or ECD_02142

54. choline transport via diffusion (extracellular to periplasm)
   Choline [extracellular] ⇌ Choline [periplasm]
   Genes: ECD_00238 or ECD_00933 or ECD_01348 or ECD_02142

55. chitobiose transport via diffusion (extracellular to periplasm)
   N,N'-diacetylchitobiose [extracellular] ⇌ N,N'-diacetylchitobiose [periplasm]
   Genes: ECD_02142 or ECD_00933 or ECD_01348 or ECD_00238

56. citrate transport via diffusion (extracellular to periplasm)
   Citrate [extracellular] ⇌ Citrate [periplasm]
   Genes: ECD_00238 or ECD_00933 or ECD_01348 or ECD_02142

57. chloride (Cl-1) transport via diffusion (extracellular to periplasm)
   Chloride [extracellular] ⇌ Chloride [periplasm]
   Genes: ECD_00238 or ECD_00933 or ECD_01348 or ECD_02142

58. CMP transport via diffusion (extracellular to periplasm)
   CMP [extracellular] ⇌ CMP [periplasm]
   Genes: ECD_00238 or ECD_00933 or ECD_01348 or ECD_02142

59. Chloramphenicol transport via diffusion (extracellular to periplasm)
   Chloramphenicol [extracellular] ⇌ Chloramphenicol [periplasm]
   Genes: ECD_01348 or ECD_02142 or ECD_00933 or ECD_00238

60. CO2 transport via diffusion (extracellular to periplasm)
   CO2 [extracellular] ⇌ CO2 [periplasm]
   Genes: ECD_00238 or ECD_00933 or ECD_01348 or ECD_02142

61. cobalt (Co+2) transport via diffusion (extracellular to periplasm)
   Co2+ [extracellular] ⇌ Co2+ [periplasm]
   Genes: ECD_00238 or ECD_00933 or ECD_01348 or ECD_02142

62. D-carnitine transport via diffusion (extracellular to periplasm)
   D-Carnitine [extracellular] ⇌ D-Carnitine [periplasm]
   Genes: ECD_01348 or ECD_02142 or ECD_00933 or ECD_00238

63. L-carnitine transport via diffusion (extracellular to periplasm)
   L-Carnitine [extracellular] ⇌ L-Carnitine [periplasm]
   Genes: ECD_00238 or ECD_00933 or ECD_01348 or ECD_02142

64. cytosine transport via diffusion (extracellular to periplasm)
   Cytosine [extracellular] ⇌ Cytosine [periplasm]
   Genes: ECD_00238 or ECD_00933 or ECD_01348 or ECD_02142

65. copper (Cu+2) transport via diffusion (extracellular to periplasm)
   Cu2+ [extracellular] ⇌ Cu2+ [periplasm]
   Genes: ECD_02142 or ECD_00238 or ECD_00933 or ECD_01348

66. copper (Cu+1) transport via diffusion (extracellular to periplasm)
   Cu+ [extracellular] ⇌ Cu+ [periplasm]
   Genes: ECD_00238 or ECD_00933 or ECD_01348 or ECD_02142

67. Cyanide transport via diffusion (extracellular to periplasm)
   Hydrogen cyanide [extracellular] ⇌ Hydrogen cyanide [periplasm]
   Genes: ECD_00238 or ECD_00933 or ECD_01348 or ECD_02142

68. Cyanate transport via diffusion (extracellular to periplasm)
   Cyanate [extracellular] ⇌ Cyanate [periplasm]
   Genes: ECD_00238 or ECD_00933 or ECD_01348 or ECD_02142

69. D-cysteine transport via diffusion (extracellular to periplasm)
   D-Cysteine [extracellular] ⇌ D-Cysteine [periplasm]
   Genes: ECD_00238 or ECD_00933 or ECD_01348 or ECD_02142

70. L-cysteine transport via diffusion (extracellular to periplasm)
   L-Cysteine [extracellular] ⇌ L-Cysteine [periplasm]
   Genes: ECD_00238 or ECD_00933 or ECD_01348 or ECD_02142

71. cytidine transport via diffusion (extracellular to periplasm)
   Cytidine [extracellular] ⇌ Cytidine [periplasm]
   Genes: ECD_00238 or ECD_00933 or ECD_01348 or ECD_02142

72. D-lactate transport via diffusion (extracellular to periplasm)
   D-Lactate [extracellular] ⇌ D-Lactate [periplasm]
   Genes: ECD_00238 or ECD_00933 or ECD_01348 or ECD_02142

73. D-Alanine transport via diffusion (extracellular to periplasm)
   D-Alanine [extracellular] ⇌ D-Alanine [periplasm]
   Genes: ECD_00238 or ECD_00933 or ECD_01348 or ECD_02142

74. dAMP transport via diffusion (extracellular to periplasm)
   dAMP [extracellular] ⇌ dAMP [periplasm]
   Genes: ECD_00238 or ECD_00933 or ECD_01348 or ECD_02142

75. 1,5-Diaminopentane transport via diffusion (extracellular to periplasm)
   1,5-Diaminopentane [extracellular] ⇌ 1,5-Diaminopentane [periplasm]
   Genes: ECD_00238 or ECD_00933 or ECD_01348 or ECD_02142

76. D-arabinose transport via diffusion (extracellular to periplasm)
   D-Arabinose [extracellular] ⇌ D-Arabinose [periplasm]
   Genes: ECBD_3378 or ECBD_2666 or ECBD_2247 or ompC

77. Decanoate transport via diffusion (extracellular to periplasm)
   Decanoate (n-C10:0) [extracellular] ⇌ Decanoate (n-C10:0) [periplasm]
   Genes: ECD_00238 or ECD_00933 or ECD_01348 or ECD_02142

78. dCMP transport via diffusion (extracellular to periplasm)
   dCMP [extracellular] ⇌ dCMP [periplasm]
   Genes: ECD_00238 or ECD_00933 or ECD_01348 or ECD_02142

79. 2-dehydro-3-deoxy-D-gluconate transport via diffusion (extracellular to periplasm)
   2-Dehydro-3-deoxy-D-gluconate [extracellular] ⇌ 2-Dehydro-3-deoxy-D-gluconate [periplasm]
   Genes: ECD_00933 or ECD_01348 or ECD_02142 or ECD_00238

80. dGMP transport via diffusion (extracellular to periplasm)
   dGMP [extracellular] ⇌ dGMP [periplasm]
   Genes: ECD_00238 or ECD_00933 or ECD_01348 or ECD_02142

81. deoxyguanosine transport via diffusion (extracellular to periplasm)
   Deoxyguanosine [extracellular] ⇌ Deoxyguanosine [periplasm]
   Genes: ECD_00238 or ECD_00933 or ECD_01348 or ECD_02142

82. Dihydroxyacetone transport via diffusion (extracellular to periplasm)
   Dihydroxyacetone [extracellular] ⇌ Dihydroxyacetone [periplasm]
   Genes: ECD_00238 or ECD_00933 or ECD_01348 or ECD_02142

83. dIMP transport via diffusion (extracellular to periplasm)
   dIMP [extracellular] ⇌ dIMP [periplasm]
   Genes: ECD_00238 or ECD_00933 or ECD_01348 or ECD_02142

84. deoxyinosine transport via diffusion (extracellular to periplasm)
   Deoxyinosine [extracellular] ⇌ Deoxyinosine [periplasm]
   Genes: ECD_00238 or ECD_00933 or ECD_01348 or ECD_02142

85. Dimethyl sulfoxide transport via diffusion (extracellular to periplasm)
   Dimethyl sulfoxide [extracellular] ⇌ Dimethyl sulfoxide [periplasm]
   Genes: ECD_00238 or ECD_00933 or ECD_01348 or ECD_02142

86. Dimethyl sulfide transport via diffusion (extracellular to periplasm)
   Dimethyl sulfide [extracellular] ⇌ Dimethyl sulfide [periplasm]
   Genes: ECD_00238 or ECD_00933 or ECD_01348 or ECD_02142

87. dopamine transport via diffusion (extracellular to periplasm)
   Dopamine [extracellular] ⇌ Dopamine [periplasm]
   Genes: ECD_00238 or ECD_00933 or ECD_01348 or ECD_02142

88. Doxorubicin transport via diffusion (extracellular to periplasm)
   doxorubicin [extracellular] ⇌ doxorubicin [periplasm]
   Genes: ECD_01348 or ECD_02142 or ECD_00933 or ECD_00238

89. D-serine transport via diffusion (extracellular to periplasm)
   D-Serine [extracellular] ⇌ D-Serine [periplasm]
   Genes: ECD_00238 or ECD_00933 or ECD_01348 or ECD_02142

90. dTMP transport via diffusion (extracellular to periplasm)
   dTMP [extracellular] ⇌ dTMP [periplasm]
   Genes: ECD_00238 or ECD_00933 or ECD_01348 or ECD_02142

91. dUMP transport via diffusion (extracellular to periplasm)
   dUMP [extracellular] ⇌ dUMP [periplasm]
   Genes: ECD_00238 or ECD_00933 or ECD_01348 or ECD_02142

92. ethanolamine transport via diffusion (extracellular)
   Ethanolamine [extracellular] ⇌ Ethanolamine [periplasm]
   Genes: ECD_00238 or ECD_00933 or ECD_01348 or ECD_02142

93. ethanesulfonate transport via diffusion (extracellular to periplasm)
   ethanesulfonate [extracellular] ⇌ ethanesulfonate [periplasm]
   Genes: ECD_00238 or ECD_00933 or ECD_01348 or ECD_02142

94. ethanol transport via diffusion (extracellular to periplasm)
   Ethanol [extracellular] ⇌ Ethanol [periplasm]
   Genes: ECD_00238 or ECD_00933 or ECD_01348 or ECD_02142

95. fructose 6-phosphate transport via diffusion (extracellular to periplasm)
   D-Fructose 6-phosphate [extracellular] ⇌ D-Fructose 6-phosphate [periplasm]
   Genes: ECD_00238 or ECD_00933 or ECD_01348 or ECD_02142

96. formaldehyde transport via diffusion (extracellular to periplasm)
   Formaldehyde [extracellular] ⇌ Formaldehyde [periplasm]
   Genes: ECD_00238 or ECD_00933 or ECD_01348 or ECD_02142

97. iron (II) transport via diffusion (extracellular to periplasm)
   Fe2+ [extracellular] ⇌ Fe2+ [periplasm]
   Genes: ECD_00238 or ECD_00933 or ECD_01348 or ECD_02142

98. iron (III) transport via diffusion (extracellular to periplasm)
   Fe3+ [extracellular] ⇌ Fe3+ [periplasm]
   Genes: ECD_00238 or ECD_00933 or ECD_01348 or ECD_02142

99. formate transport via diffusion (extracellular to periplasm)
   Formate [extracellular] ⇌ Formate [periplasm]
   Genes: ECD_00238 or ECD_00933 or ECD_01348 or ECD_02142

100. fructoselysine transporter via diffusion (extracellular)
   fructoselysine [extracellular] ⇌ fructoselysine [periplasm]
   Genes: ECD_00238 or ECD_00933 or ECD_01348 or ECD_02142

101. D-fructuronate transport via diffusion (extracellular)
   D-Fructuronate [extracellular] ⇌ D-Fructuronate [periplasm]
   Genes: ECD_00238 or ECD_00933 or ECD_01348 or ECD_02142

102. D-fructose transport via diffusion (extracellular to periplasm)
   D-Fructose [extracellular] ⇌ D-Fructose [periplasm]
   Genes: ECD_00238 or ECD_00933 or ECD_01348 or ECD_02142

103. L-fucose transport via diffusion (extracellular to periplasm)
   L-Fucose [extracellular] ⇌ L-Fucose [periplasm]
   Genes: ECD_00238 or ECD_00933 or ECD_01348 or ECD_02142

104. Fumarate transport via diffusion (extracellular to periplasm)
   Fumarate [extracellular] ⇌ Fumarate [periplasm]
   Genes: ECD_00238 or ECD_00933 or ECD_01348 or ECD_02142

105. Fusidic acid transport via diffusion (extracellular to periplasm)
   fusidic acid [extracellular] ⇌ fusidic acid [periplasm]
   Genes: ECD_01348 or ECD_02142 or ECD_00933 or ECD_00238

106. D-glucose 1-phosphate transport via diffusion
   D-Glucose 1-phosphate [extracellular] ⇌ D-Glucose 1-phosphate [periplasm]
   Genes: ECD_00238 or ECD_00933 or ECD_01348 or ECD_02142

107. glycero-3-phosphocholine transport via diffusion (extracellular to periplasm)
   sn-Glycero-3-phosphocholine [extracellular] ⇌ sn-Glycero-3-phosphocholine [periplasm]
   Genes: ECD_00238 or ECD_00933 or ECD_01348 or ECD_02142

108. glycero-3-phosphoethanolamine transport via diffusion (extracellular to periplasm)
   sn-Glycero-3-phosphoethanolamine [extracellular] ⇌ sn-Glycero-3-phosphoethanolamine [periplasm]
   Genes: ECD_00933 or ECD_01348 or ECD_02142 or ECD_00238

109. glycerophoglycerol transport via diffusion (extracellular to periplasm)
   Glycerophosphoglycerol [extracellular] ⇌ Glycerophosphoglycerol [periplasm]
   Genes: ECD_00238 or ECD_00933 or ECD_01348 or ECD_02142

110. glycero-3-phospho-1-inositol transport via diffusion (extracellular to periplasm)
   sn-Glycero-3-phospho-1-inositol [extracellular] ⇌ sn-Glycero-3-phospho-1-inositol [periplasm]
   Genes: ECD_00238 or ECD_00933 or ECD_01348 or ECD_02142

111. glycerophosphserine transport via diffusion (extracellular to periplasm)
   Glycerophosphoserine [extracellular] ⇌ Glycerophosphoserine [periplasm]
   Genes: ECD_00238 or ECD_00933 or ECD_01348 or ECD_02142

112. glucose 6-phosphate transport via diffusion (extracellular to periplasm)
   D-Glucose 6-phosphate [extracellular] ⇌ D-Glucose 6-phosphate [periplasm]
   Genes: ECD_00238 or ECD_00933 or ECD_01348 or ECD_02142

113. D-galactose 1-phosphate transport via diffusion (extracellular to periplasm)
   alpha-D-Galactose 1-phosphate [extracellular] ⇌ alpha-D-Galactose 1-phosphate [periplasm]
   Genes: ECD_00238 or ECD_00933 or ECD_01348 or ECD_02142

114. beta D-galactose transport via diffusion (extracellular to periplasm)
   beta D-Galactose [extracellular] ⇌ beta D-Galactose [periplasm]
   Genes: ECD_00238 or ECD_00933 or ECD_01348 or ECD_02142

115. L-galactonate transport via diffusion (extracellular to periplasm)
   L-Galactonate [extracellular] ⇌ L-Galactonate [periplasm]
   Genes: ECD_02142 or ECD_01348 or ECD_00933 or ECD_00238

116. D-galactonate transport via diffusion (extracellular to periplasm)
   D-Galactonate [extracellular] ⇌ D-Galactonate [periplasm]
   Genes: ECD_00238 or ECD_00933 or ECD_01348 or ECD_02142

117. D-galactarte transport via diffusion (extracellular to periplasm)
   D-Galactarate [extracellular] ⇌ D-Galactarate [periplasm]
   Genes: ECD_00238 or ECD_00933 or ECD_01348 or ECD_02142

118. Galactitol transport via diffusion (extracellular to periplasm)
   Galactitol [extracellular] ⇌ Galactitol [periplasm]
   Genes: ECD_00238 or ECD_00933 or ECD_01348 or ECD_02142

119. D-galacturonate transport via diffusion (extracellular to periplasm)
   D-Galacturonate [extracellular] ⇌ D-Galacturonate [periplasm]
   Genes: ECD_00238 or ECD_00933 or ECD_01348 or ECD_02142

120. D-galactose transport via diffusion (extracellular to periplasm)
   D-Galactose [extracellular] ⇌ D-Galactose [periplasm]
   Genes: ECD_00238 or ECD_00933 or ECD_01348 or ECD_02142

121. D-glucosamine 6-phosphate transport via diffusion (extracellular to periplasm)
   D-Glucosamine 6-phosphate [extracellular] ⇌ D-Glucosamine 6-phosphate [periplasm]
   Genes: ECD_00238 or ECD_00933 or ECD_01348 or ECD_02142

122. D-glucosamine transport via diffusion (extracellular to periplasm)
   D-Glucosamine [extracellular] ⇌ D-Glucosamine [periplasm]
   Genes: ECD_00238 or ECD_00933 or ECD_01348 or ECD_02142

123. gamma-butyrobetaine transport via diffusion (extracellular to periplasm)
   gamma-butyrobetaine [extracellular] ⇌ gamma-butyrobetaine [periplasm]
   Genes: ECD_00238 or ECD_00933 or ECD_01348 or ECD_02142

124. GDP transport via diffusion (extracellular to periplasm)
   GDP [extracellular] ⇌ GDP [periplasm]
   Genes: ECD_01348 or ECD_02142 or ECD_00933 or ECD_00238

125. D-gluconate transport via diffusion (extracellular to periplasm)
   D-Gluconate [extracellular] ⇌ D-Gluconate [periplasm]
   Genes: ECD_00238 or ECD_00933 or ECD_01348 or ECD_02142

126. D-glucarate transport via diffusion (extracellular to periplasm)
   D-Glucarate [extracellular] ⇌ D-Glucarate [periplasm]
   Genes: ECD_00238 or ECD_00933 or ECD_01348 or ECD_02142

127. D-glucuronate 1-phosphate transport via diffusion (extracellular to periplasm)
   D-Glucuronate 1-phosphate [extracellular] ⇌ D-Glucuronate 1-phosphate [periplasm]
   Genes: ECD_00238 or ECD_00933 or ECD_01348 or ECD_02142

128. D-glucuronat transport via diffusion (extracellular to periplasm)
   D-Glucuronate [extracellular] ⇌ D-Glucuronate [periplasm]
   Genes: ECD_00238 or ECD_00933 or ECD_01348 or ECD_02142

129. glucose transport via diffusion (extracellular to periplasm)
   D-Glucose [extracellular] ⇌ D-Glucose [periplasm]
   Genes: ECD_00238 or ECD_00933 or ECD_01348 or ECD_02142

130. L-glutamine transport via diffusion (extracellular to periplasm)
   L-Glutamine [extracellular] ⇌ L-Glutamine [periplasm]
   Genes: ECD_00238 or ECD_00933 or ECD_01348 or ECD_02142

131. L-glutamate transport via diffusion (extracellular to periplasm)
   L-Glutamate [extracellular] ⇌ L-Glutamate [periplasm]
   Genes: ECD_00238 or ECD_00933 or ECD_01348 or ECD_02142

132. Glyceraldehyde transport via diffusion (extracellular to periplasm)
   D-Glyceraldehyde [extracellular] ⇌ D-Glyceraldehyde [periplasm]
   Genes: ECD_00238 or ECD_00933 or ECD_01348 or ECD_02142

133. Glycine betaine transport via diffusion (extracellular to periplasm)
   Glycine betaine [extracellular] ⇌ Glycine betaine [periplasm]
   Genes: ECD_00238 or ECD_00933 or ECD_01348 or ECD_02142